Amino Acid Metabolism in an organism or community that the file does not name
Subsystem of SRR9220240.asm1 (Gibbons-Lab/2021_microbiome_course_data), a genome-scale metabolic model of an organism or community that the file does not name. It holds 44 reactions and 20 genes.
The model file names no subsystems; reactions are grouped by the subsystem or pathway that their identifiers have in BiGG, VMH, KEGG or MetaCyc, so a group may be only a fragment of its pathway.

1. 2 methylbutanal dehydrogenase acid forming
   2 methylbutyraldehyde + H2O + Nicotinamide adenine dinucleotide <-> 2 methyl butanoic acid + 2 H+ + Nicotinamide adenine dinucleotide - reduced  (cytosol)

2. Acetolactate synthase, EC 2.2.1.6
   (S)-2-Acetolactate + Thiamine diphosphate <-> Hydroxy ethyl Thiamin diphosphate + Pyruvate  (cytosol)
   Genes: k141_510_29

3. O3-Acetyl-L-serine acetate-lyase (adding hydrogen sulfide)
   O-Acetyl-L-serine + Reduced thioredoxin + Thiosulfate -> Acetate + L-Cysteine + Sulfite + Oxidized thioredoxin + H+  (cytosol)
   Genes: k141_2010_8

4. Aspartate transaminase
   2-Oxoglutarate + L-Cysteine -> L-Glutamate + Mercaptopyruvate  (cytosol)
   Genes: k141_1183_93

5. Aminopeptidase
   Ala L glu L + H2O <-> L-Alanine + L-Glutamate  (cytosol)
   Genes: k141_1183_12

6. L-alanine dehydrogenase, EC 1.4.1.1
   L-Alanine + H2O + Nicotinamide adenine dinucleotide -> H+ + Nicotinamide adenine dinucleotide - reduced + Ammonium + Pyruvate  (cytosol)
   Genes: k141_505_366

7. Aminopeptidase
   Ala-Gln + H2O <-> L-Alanine + L-Glutamine  (cytosol)
   Genes: k141_1183_12

8. Aminopeptidase
   Ala L asp L + H2O <-> L-Alanine + L-Aspartate  (cytosol)
   Genes: k141_1183_12

9. Aminopeptidase
   H2O + H+ + Met L ala L C8H16N2O3S <-> L-Alanine + L-Methionine  (cytosol)
   Genes: k141_1183_12

10. Aminopeptidase
   Ala-L-Thr-L + H2O <-> L-Alanine + L-Threonine  (cytosol)
   Genes: k141_1183_12

11. Aminopeptidase
   L-alanylglycine + H2O <-> L-Alanine + Glycine  (cytosol)
   Genes: k141_1183_12

12. Aminopeptidase
   Ala-Leu + H2O <-> L-Alanine + L-Leucine  (cytosol)
   Genes: k141_1183_12

13. Aminopeptidase
   Ala-His + H2O <-> L-Alanine + L-Histidine  (cytosol)
   Genes: k141_1183_12

14. Gly-Leu aminopeptidase
   Gly-Leu + H2O <-> Glycine + L-Leucine + H+  (cytosol)
   Genes: k141_1183_12

15. Aminopeptidase
   Gly asn L + H2O <-> L-Asparagine + Glycine  (cytosol)
   Genes: k141_1183_12

16. Aminopeptidase
   Gly asp L + H2O <-> L-Aspartate + Glycine  (cytosol)
   Genes: k141_1183_12

17. Aminopeptidase
   Gly-Gln + H2O <-> L-Glutamine + Glycine  (cytosol)
   Genes: k141_1183_12

18. Carbamoyl-phosphate synthase (glutamine-hydrolysing)
   2 ATP + L-Glutamine + H2O + Bicarbonate -> 2 ADP + Carbamoyl phosphate + L-Glutamate + 2 H+ + Phosphate  (cytosol)
   Genes: k141_1278_59 and k141_1278_60

19. Ornithine carbamoyltransferase
   Carbamoyl phosphate + Ornithine <-> L-Citrulline + H+ + Phosphate  (cytosol)
   Genes: k141_943_129

20. Aminopeptidase
   Gly glu L + H2O <-> L-Glutamate + Glycine  (cytosol)
   Genes: k141_1183_12

21. Aminopeptidase
   Gly-Met + H2O <-> Glycine + L-Methionine  (cytosol)
   Genes: k141_1183_12

22. Gly-Cys aminopeptidase
   Gly-Cys + H2O <-> L-Cysteine + Glycine + H+  (cytosol)
   Genes: k141_1183_12

23. Gly-Phe aminopeptidase
   Gly-Phe + H2O <-> Glycine + L-Phenylalanine + H+  (cytosol)
   Genes: k141_1183_12

24. Gly-Try aminopeptidase
   Gly-Tyr + H2O <-> Glycine + L-Tyrosine + H+  (cytosol)
   Genes: k141_1183_12

25. Threonine phosphotransferase
   O-Phospho-L-serine + L-Threonine -> L-Serine + L-Threonine O-3-phosphate  (cytosol)
   Genes: k141_929_140

26. Aminopeptidase
   Gly pro L C7H12N2O3 + H2O -> Glycine + H+ + L-Proline  (cytosol)
   Genes: k141_1183_12

27. Proline oxidase (L-proline, NADP), EC 1.5.1.2
   Nicotinamide adenine dinucleotide phosphate + L-Proline -> 1-Pyrroline-5-carboxylate + 2 H+ + Nicotinamide adenine dinucleotide phosphate - reduced  (cytosol)
   Genes: k141_412_10

28. Aminopeptidase
   H2O + Proline-histidine-glutamine tripeptide -> L-Glutamate + L-Histidine + L-Proline  (cytosol)
   Genes: k141_1183_12

29. Aminopeptidase
   H2O + Lysine-glutamine-glycine tripeptide -> L-Glutamate + Glycine + L-Lysine  (cytosol)
   Genes: k141_1183_12

30. Aminopeptidase
   Glycine-glycine-glutamine tripeptide + H2O -> L-Glutamine + 2 Glycine  (cytosol)
   Genes: k141_1183_12

31. Aminopeptidase
   H2O + Serine-glutamine-glycine tripeptide -> L-Glutamate + Glycine + L-Serine  (cytosol)
   Genes: k141_1183_12

32. Aspartate-semialdehyde dehydrogenase
   4-Phospho-L-aspartate + Nicotinamide adenine dinucleotide phosphate - reduced + H+ <-> L-Aspartate 4-semialdehyde + Nicotinamide adenine dinucleotide phosphate + Phosphate  (cytosol)
   Genes: k141_1183_64

33. Cystathionine gamma-lyase
   O-Acetyl-L-serine + L-Homocysteine -> Acetate + L-Cystathionine + H+  (cytosol)
   Genes: k141_1285_72

34. 3-dehydroquinate synthase
   2-Dehydro-3-deoxy-D-arabino-heptonate 7-phosphate -> 3-Dehydroquinate + Phosphate  (cytosol)
   Genes: k141_929_150

35. Homocitrate synthase
   Acetyl-CoA + 2-Oxoglutarate + H2O + 2 H+ -> Coenzyme A + 2 Hydroxybutane 1 2 4 tricarboxylate C7H7O7  (cytosol)
   Genes: k141_1278_101

36. L-Histidinol NAD oxidoreductase
   L-Histidinol + Nicotinamide adenine dinucleotide -> H+ + L-Histidinal + Nicotinamide adenine dinucleotide - reduced  (cytosol)
   Genes: k141_1087_222

37. L-Histidinal NAD oxidoreductase
   H2O + L-Histidinal + Nicotinamide adenine dinucleotide -> 2 H+ + L-Histidine + Nicotinamide adenine dinucleotide - reduced  (cytosol)
   Genes: k141_1087_222

38. 5-methyltetrahydropteroyltriglutamate methyltransferase
   S-Adenosyl-L-homocysteine + H+ + 5 Methyltetrahydropteroyltri L glutamate C25H36N8O12 <-> S-Adenosyl-L-methionine + Tetrahydropteroyltri L glutamate C24H34N8O12  (cytosol)
   Genes: k141_215_36

39. Phosphoribosyl-ATP pyrophosphatase
   H2O + 1-(5-Phosphoribosyl)-ATP -> Diphosphate + 1-(5-Phosphoribosyl)-AMP + H+  (cytosol)
   Genes: k141_1087_216

40. 3-phosphoshikimate 1-carboxyvinyltransferase
   Phosphoenolpyruvate + Shikimate 5-phosphate <-> 5-O-(1-Carboxyvinyl)-3-phosphoshikimate + Phosphate  (cytosol)
   Genes: k141_1497_41

41. 2 oxobutanoyl coa phosphotransacetylation
   2-Methylbutanoyl-CoA + Phosphate -> 2 methylbutanoyl p + Coenzyme A  (cytosol)
   Genes: k141_2010_59

42. 2 methylbutanoyl p acyl kinase
   2 methylbutanoyl p + ADP -> 2 methyl butanoic acid + ATP  (cytosol)
   Genes: k141_1183_87

43. PUTA3, EC 1.2.1.88, 1.5.1.12
   L-Glutamate 5-semialdehyde + H2O + Nicotinamide adenine dinucleotide -> L-Glutamate + 2 H+ + Nicotinamide adenine dinucleotide - reduced  (cytosol)
   Genes: k141_412_10

44. Phosphoserine:homoserine phosphotransferase
   L-Homoserine + O-Phospho-L-serine -> O-Phospho-L-homoserine + L-Serine  (cytosol)
   Genes: k141_929_140